One subsystem of 638302.3 (emmamglass/ProbioticsAndWomensHealth), a genome-scale metabolic model of Centipeda flueggei ATCC 43531: 9 reactions and 11 genes.
The model file names no subsystems; reactions are grouped by the subsystem or pathway that their identifiers have in BiGG, VMH, KEGG or MetaCyc, so a group may be only a fragment of its pathway.
The model names genes by KEGG entries, such as selo:AXE86_01630. These are probably homologs, not this organism's own genes.

1. Phenylalanine Transaminase, EC 2.6.1.1, 2.6.1.5, 2.6.1.57
   L-Glutamate + Phenylpyruvate ⇌ 2-Oxoglutarate + L-Phenylalanine  (cytosol)
   Genes: selo:AXE86_01630 or selo:AXE86_11240 or sele:ADJ74_09385 or mdv:C5Q96_00430

2. L-Phenylalanine:oxygen 2-oxidoreductase (decarboxylating), EC 1.11.1.21, 1.11.1.7, 1.13.12.9
   O2 + L-Phenylalanine → 2-Phenylacetamide + H2O + CO2  (cytosol)

3. 2-phenylacetamide amidohydrolase, EC 3.5.1.4
   2-Phenylacetamide + H2O + H+ ⇌ NH3 + PACT  (cytosol)
   Genes: lagg:B0E33_10030

4. Phenylacetate-Coa Ligase, EC 6.2.1.30
   PACT + ATP + CoA → Phenylacetyl-CoA + PPi + AMP + 2 H+  (cytosol)
   Genes: sele:ADJ74_10430 or dalk:DSCA_28400 or dba:Dbac_1405

5. N-Benzoylglycine amidohydrolase, EC 3.5.1.32
   Hippurate + H2O ⇌ Glycine + Benzoate  (cytosol)
   Genes: chae:CH06BL_44320 or acid:CBP33_16450

6. 3-oxo-5,6-dehydrosuberyl-CoA thiolase, EC 2.3.1.16
   (5Z)-7-carboxy-3-oxohept-5-enoyl-CoA + CoA ⇌ 5-Carboxy-2-pentenoyl-CoA + Acetyl-CoA  (cytosol)
   Genes: selo:AXE86_09890

7. Succinyl-CoA:acetyl-CoA C-acyltransferase, EC 2.3.1.-, 2.3.1.16, 2.3.1.174
   Acetyl-CoA + Succinyl-CoA ⇌ 3-Oxoadipyl-CoA + CoA  (cytosol)

8. (S)-3-hydroxyacyl-CoA:NAD+ oxidoreductase, EC 1.1.1.157, 1.1.1.35
   (3S)-3-Hydroxyadipyl-CoA + NAD ⇌ NADH + H+ + 3-Oxoadipyl-CoA  (cytosol)

9. 2-(1,2-Epoxy-1,2-Dihydrophenyl)Acetyl-Coa Isomerase, EC 5.3.3.18
   2-Oxepin-2(3H)-ylideneacetyl-CoA → 2-(1,2-Epoxy-1,2-dihydrophenyl)acetyl-CoA  (cytosol)
   Genes: selo:AXE86_09890

Subsystem: Phenylalanine metabolism